Path2Models BMID000000140715: Pentose and glucuronate interconversions
Organism: Mobiluncus curtisii (strain ATCC 43063 / DSM 2711 / V125)
5 reactions and 10 genes.
The model assigns no subsystems; reactions are grouped by the KEGG pathway of their KEGG reaction, so a group may be only a fragment of its pathway. Arrows are two-way because the pipeline did not curate directions.

1. D-Ribulose-5-phosphate 3-epimerase, EC 5.1.3.1
   D-xylulose 5-phosphate(2-) <=> D-ribulose 5-phosphate(2-)  (intracellular)
   Genes: rpe or MetaCyc_GH17_1754_MONOMER

2. ATP:D-xylulose 5-phosphotransferase, EC 2.7.1.17
   H(+) + D-xylulose 5-phosphate(2-) + ADP <=> ATP + D-Xylulose  (intracellular)
   Genes: HMPREF0573_RS01475 or HMPREF0573_RS02650 or HMPREF0573_RS07780

3. D-xylose aldose-ketose-isomerase, EC 5.3.1.5
   D-xylose <=> D-Xylulose  (intracellular)
   Genes: xylA

4. UTP:alpha-D-glucose-1-phosphate uridylyltransferase, EC 2.7.7.9
   H(+) + diphosphate(3-) + UDP-D-glucose(2-) <=> H(+) + UTP (3-) + alpha-D-glucose 1-phosphate(2-)  (intracellular)
   Genes: HMPREF0573_RS02390 or MetaCyc_GH17_502_MONOMER

5. UDP-glucose:NAD+ 6-oxidoreductase, EC 1.1.1.22
   H2O + UDP-D-glucose(2-) + 2 NAD(+) <=> 3 H(+) + 2 NADH(2-) + UDP-alpha-D-glucuronate(3-)  (intracellular)
   Genes: MetaCyc_GH17_1086_MONOMER or MetaCyc_GH17_1093_MONOMER